Lipoic acid metabolism - Mannheimia varigena USDA-ARS-USMARC-1388
KEGG pathway mve00785
Organism: Mannheimia varigena USDA-ARS-USMARC-1388 (Prokaryotes > Bacteria > other Gammaproteobacteria > Mannheimia)
Derived from the reference map by orthology, which does not show that the pathway is active here.
Only part of this genome's gene assignments is listed here.
Class: Metabolism > Metabolism of cofactors and vitamins

## Pyruvate oxidation, pyruvate => acetyl-CoA (module M00307, complete in this genome)
Step 1: Pyruvate + Thiamin diphosphate => 2-(alpha-Hydroxyethyl)thiamine diphosphate. Pyruvate + Thiamin diphosphate <=> 2-(alpha-Hydroxyethyl)thiamine diphosphate + CO2 (R00014, EC 1.2.4.1). Catalysed by pyruvate dehydrogenase E1 component: X875_12070.
Step 2: 2-(alpha-Hydroxyethyl)thiamine diphosphate + Enzyme N6-(lipoyl)lysine <=> [Dihydrolipoyllysine-residue acetyltransferase] S-acetyldihydrolipoyllysine + Thiamin diphosphate (R03270, EC 1.2.4.1). Catalysed by pyruvate dehydrogenase E1 component: X875_12070.
Step 3: [Dihydrolipoyllysine-residue acetyltransferase] S-acetyldihydrolipoyllysine => Acetyl-CoA + Enzyme N6-(dihydrolipoyl)lysine. Acetyl-CoA + Enzyme N6-(dihydrolipoyl)lysine <=> CoA + [Dihydrolipoyllysine-residue acetyltransferase] S-acetyldihydrolipoyllysine (R02569, EC 2.3.1.12). Catalysed by pyruvate dehydrogenase E2 component (dihydrolipoyllysine-residue acetyltransferase): X875_12060.
- Alternative to steps 1-3: Pyruvate => Acetyl-CoA. Pyruvate + CoA + NAD+ <=> Acetyl-CoA + CO2 + NADH + H+ (R00209, EC 1.2.1.104). Catalysed by pyruvate dehydrogenase E1 component: X875_12070; dihydrolipoyl dehydrogenase: X875_12050; pyruvate dehydrogenase E2 component (dihydrolipoyllysine-residue acetyltransferase): X875_12060.
Step 4: Enzyme N6-(dihydrolipoyl)lysine <=> Enzyme N6-(lipoyl)lysine. Enzyme N6-(dihydrolipoyl)lysine + NAD+ <=> Enzyme N6-(lipoyl)lysine + NADH + H+ (R07618, EC 1.8.1.4). Catalysed by dihydrolipoyl dehydrogenase: X875_12050.

## Further reactions
- Dihydrolipoylprotein <=> Lipoylprotein. Dihydrolipoylprotein + NAD+ <=> Lipoylprotein + NADH + H+ (R03815, EC 1.8.1.4). Catalysed by dihydrolipoyl dehydrogenase: X875_12050.
- 2-Oxoglutarate + Thiamin diphosphate => 3-Carboxy-1-hydroxypropyl-ThPP. 2-Oxoglutarate + Thiamin diphosphate <=> 3-Carboxy-1-hydroxypropyl-ThPP + CO2 (R00621, EC 1.2.4.2). Catalysed by 2-oxoglutarate dehydrogenase E1 component: X875_9630.
- 3-Carboxy-1-hydroxypropyl-ThPP + Enzyme N6-(lipoyl)lysine <=> [Dihydrolipoyllysine-residue succinyltransferase] S-succinyldihydrolipoyllysine + Thiamin diphosphate (R03316, EC 1.2.4.2). Catalysed by 2-oxoglutarate dehydrogenase E1 component: X875_9630.
- [Dihydrolipoyllysine-residue succinyltransferase] S-glutaryldihydrolipoyllysine => Enzyme N6-(dihydrolipoyl)lysine + Glutaryl-CoA. Glutaryl-CoA + Enzyme N6-(dihydrolipoyl)lysine <=> CoA + [Dihydrolipoyllysine-residue succinyltransferase] S-glutaryldihydrolipoyllysine (R02571, EC 2.3.1.61). Catalysed by 2-oxoglutarate dehydrogenase E2 component (dihydrolipoamide succinyltransferase): X875_9620.
- [Dihydrolipoyllysine-residue succinyltransferase] S-succinyldihydrolipoyllysine => Succinyl-CoA + Enzyme N6-(dihydrolipoyl)lysine. Succinyl-CoA + Enzyme N6-(dihydrolipoyl)lysine <=> CoA + [Dihydrolipoyllysine-residue succinyltransferase] S-succinyldihydrolipoyllysine (R02570, EC 2.3.1.61). Catalysed by 2-oxoglutarate dehydrogenase E2 component (dihydrolipoamide succinyltransferase): X875_9620.

## Modules complete in this genome
- Pyruvate oxidation, pyruvate => acetyl-CoA (M00307)
